# DNA replication - Ehrlichia chaffeensis Arkansas
KEGG pathway ech03030
Organism: Ehrlichia chaffeensis Arkansas (Prokaryotes > Bacteria > Alphaproteobacteria > Ehrlichia)
The steps and any description are KEGG's general ones. This genome's genes are matched to them by orthology.
Class: Genetic Information Processing > Replication and repair

[Genes]
- ligA (ECH_0301): DNA ligase, NAD-dependent [K01972; EC 6.5.1.2]
- dnaB (ECH_0451): replicative DNA helicase [K02314; EC 5.6.2.3]
- dnaG (ECH_0761): DNA primase [K02316; EC 2.7.7.101]
- dnaE (ECH_0922): DNA polymerase III, alpha subunit [K02337; EC 2.7.7.7]
- dnaN (ECH_1009): DNA polymerase III, beta subunit [K02338; EC 2.7.7.7]
- ECH_1010: DNA polymerase III, beta subunit, truncation [K02338; EC 2.7.7.7]
- ECH_0126: conserved hypothetical protein [K02340; EC 2.7.7.7]
- ECH_0803: conserved hypothetical protein [K02341; EC 2.7.7.7]
- dnaX (ECH_0014): DNA polymerase III, subunits gamma and tau [K02343; EC 2.7.7.7]
- ssb (ECH_0815): single-strand DNA-binding protein [K03111]
- rnhA (ECH_0263): ribonuclease HI [K03469; EC 3.1.26.4]
- rnhB (ECH_0946): ribonuclease HII [K03470; EC 3.1.26.4]
